Biosynthesis of secondary metabolites - Yokenella regensburgei (part 1 of 3)
KEGG pathway yre01110
Organism: Yokenella regensburgei (Prokaryotes > Bacteria > Enterobacteria > Yokenella)
Genes are placed on KEGG's reference pathway by orthology. The organism may not use every step.
Class: Pathway map

Heme biosynthesis, plants and bacteria, glutamate => heme (module M00121, complete in this genome):
Step 1: L-Glutamate <=> L-Glutamyl-tRNA(Glu). tRNA(Glu) + L-Glutamate + ATP <=> L-Glutamyl-tRNA(Glu) + Diphosphate + AMP (R05578, EC 6.1.1.17). Catalysed by glutamyl-tRNA synthetase: gltX (HEC60_11360).
Step 2: L-Glutamyl-tRNA(Glu) <=> (S)-4-Amino-5-oxopentanoate. L-Glutamyl-tRNA(Glu) + NADPH + H+ <=> (S)-4-Amino-5-oxopentanoate + tRNA(Glu) + NADP+ (R04109, EC 1.2.1.70). Catalysed by glutamyl-tRNA reductase: hemA (HEC60_07200).
Step 3: (S)-4-Amino-5-oxopentanoate <=> 5-Aminolevulinate. 5-Aminolevulinate <=> (S)-4-Amino-5-oxopentanoate (R02272, EC 5.4.3.8). Catalysed by glutamate-1-semialdehyde 2,1-aminomutase: hemL (HEC60_21925).
Step 4: 5-Aminolevulinate <=> Porphobilinogen. 2 5-Aminolevulinate <=> Porphobilinogen + 2 H2O (R00036, EC 4.2.1.24). Catalysed by porphobilinogen synthase: hemB (HEC60_22685).
Step 5: Porphobilinogen <=> Hydroxymethylbilane. 4 Porphobilinogen + H2O <=> Hydroxymethylbilane + 4 Ammonia (R00084, EC 2.5.1.61). Catalysed by hydroxymethylbilane synthase: hemC (HEC60_18770).
Step 6: Hydroxymethylbilane <=> Uroporphyrinogen III. Hydroxymethylbilane <=> Uroporphyrinogen III + H2O (R03165, EC 4.2.1.75). Catalysed by uroporphyrinogen-III synthase: hemD (HEC60_18765).
Step 7: Uroporphyrinogen III <=> Coproporphyrinogen III. Uroporphyrinogen III <=> Coproporphyrinogen III + 4 CO2 (R03197, EC 4.1.1.37). Catalysed by uroporphyrinogen decarboxylase: hemE (HEC60_19135).
Step 8: Coproporphyrinogen III <=> Protoporphyrinogen IX. Coproporphyrinogen III + Oxygen <=> Protoporphyrinogen IX + 2 CO2 + 2 H2O (R03220, EC 1.3.3.3). Catalysed by coproporphyrinogen III oxidase: hemF (HEC60_11500). Alternatively: Coproporphyrinogen III + 2 S-Adenosyl-L-methionine <=> Protoporphyrinogen IX + 2 CO2 + 2 L-Methionine + 2 5'-Deoxyadenosine (R06895, EC 1.3.98.3). Catalysed by oxygen-independent coproporphyrinogen III oxidase: hemN (HEC60_18135).
Step 9: Protoporphyrinogen IX <=> Protoporphyrin. Protoporphyrinogen IX + 3 Quinone <=> Protoporphyrin + 3 Hydroquinone (R09489, EC 1.3.5.3). Catalysed by menaquinone-dependent protoporphyrinogen oxidase: hemG (HEC60_18975).
Step 10: Protoporphyrin <=> Heme. Protoporphyrin + Fe2+ <=> Heme + 2 H+ (R00310, EC 4.98.1.1). Catalysed by protoporphyrin/coproporphyrin ferrochelatase: hemH (HEC60_23410).

Valine/isoleucine biosynthesis, pyruvate => valine / 2-oxobutanoate => isoleucine (module M00019, complete in this genome):
Step 1: Pyruvate <=> (S)-2-Acetolactate. (S)-2-Acetolactate + CO2 <=> 2 Pyruvate (R00226, EC 2.2.1.6). Catalysed by acetolactate synthase I/II/III large subunit: HEC60_14170, ilvB (HEC60_17700), HEC60_18610, ilvI (HEC60_21575); acetolactate synthase I/III small subunit: ilvN (HEC60_17695), ilvN (HEC60_21580); acetolactate synthase II small subunit: ilvM (HEC60_18615).
Step 2: (S)-2-Acetolactate <=> 3-Hydroxy-3-methyl-2-oxobutanoic acid (R05071, EC 1.1.1.86). Catalysed by ketol-acid reductoisomerase: ilvC (HEC60_18640).
Step 3: 3-Hydroxy-3-methyl-2-oxobutanoic acid <=> (R)-2,3-Dihydroxy-3-methylbutanoate. (R)-2,3-Dihydroxy-3-methylbutanoate + NADP+ <=> 3-Hydroxy-3-methyl-2-oxobutanoic acid + NADPH + H+ (R04440, EC 1.1.1.86). Catalysed by ketol-acid reductoisomerase: ilvC.
* Alternative to steps 2-3: (S)-2-Acetolactate => (R)-2,3-Dihydroxy-3-methylbutanoate. (R)-2,3-Dihydroxy-3-methylbutanoate + NADP+ <=> (S)-2-Acetolactate + NADPH + H+ (R04439, EC 1.1.1.86). Catalysed by ketol-acid reductoisomerase: ilvC.
Step 4: (R)-2,3-Dihydroxy-3-methylbutanoate <=> 3-Methyl-2-oxobutanoic acid. (R)-2,3-Dihydroxy-3-methylbutanoate <=> 3-Methyl-2-oxobutanoic acid + H2O (R04441, EC 4.2.1.9). Catalysed by dihydroxy-acid dehydratase: ilvD (HEC60_18625).
Step 5: 3-Methyl-2-oxobutanoic acid <=> L-Valine. L-Valine + 2-Oxoglutarate <=> 3-Methyl-2-oxobutanoic acid + L-Glutamate (R01214, EC 2.6.1.42). Catalysed by branched-chain amino acid aminotransferase: HEC60_18620.
Step 6: New starting compound: 2-Oxobutanoate <=> (S)-2-Aceto-2-hydroxybutanoate. Pyruvate + 2-Oxobutanoate <=> (S)-2-Aceto-2-hydroxybutanoate + CO2 (R08648, EC 2.2.1.6). Catalysed by acetolactate synthase I/II/III large subunit: HEC60_14170, ilvB, HEC60_18610, ilvI; acetolactate synthase I/III small subunit: ilvN; acetolactate synthase II small subunit: ilvM.
Step 7: (S)-2-Aceto-2-hydroxybutanoate <=> (R)-3-Hydroxy-3-methyl-2-oxopentanoate (R05069, EC 1.1.1.86). Catalysed by ketol-acid reductoisomerase: ilvC.
Step 8: (R)-3-Hydroxy-3-methyl-2-oxopentanoate <=> (R)-2,3-Dihydroxy-3-methylpentanoate. (R)-2,3-Dihydroxy-3-methylpentanoate + NADP+ <=> (R)-3-Hydroxy-3-methyl-2-oxopentanoate + NADPH + H+ (R05068, EC 1.1.1.86). Catalysed by ketol-acid reductoisomerase: ilvC.
Step 9: (R)-2,3-Dihydroxy-3-methylpentanoate <=> (S)-3-Methyl-2-oxopentanoic acid. (R)-2,3-Dihydroxy-3-methylpentanoate <=> (S)-3-Methyl-2-oxopentanoic acid + H2O (R05070, EC 4.2.1.9). Catalysed by dihydroxy-acid dehydratase: ilvD.
Step 10: (S)-3-Methyl-2-oxopentanoic acid <=> L-Isoleucine. L-Isoleucine + 2-Oxoglutarate <=> (S)-3-Methyl-2-oxopentanoic acid + L-Glutamate (R02199, EC 2.6.1.42). Catalysed by branched-chain amino acid aminotransferase: HEC60_18620.

Histidine biosynthesis, PRPP => histidine (module M00026, complete in this genome):
Step 1: 5-Phospho-alpha-D-ribose 1-diphosphate <=> 1-(5-Phospho-D-ribosyl)-ATP. 1-(5-Phospho-D-ribosyl)-ATP + Diphosphate <=> ATP + 5-Phospho-alpha-D-ribose 1-diphosphate (R01071, EC 2.4.2.17). Catalysed by ATP phosphoribosyltransferase: hisG (HEC60_09765).
Step 2: 1-(5-Phospho-D-ribosyl)-ATP <=> Phosphoribosyl-AMP. 1-(5-Phospho-D-ribosyl)-ATP + H2O <=> Phosphoribosyl-AMP + Diphosphate (R04035, EC 3.6.1.31). Catalysed by phosphoribosyl-AMP cyclohydrolase / phosphoribosyl-ATP pyrophosphohydrolase: HEC60_09800.
Step 3: Phosphoribosyl-AMP <=> 5-(5-Phospho-D-ribosylaminoformimino)-1-(5-phosphoribosyl)-imidazole-4-carboxamide. Phosphoribosyl-AMP + H2O <=> 5-(5-Phospho-D-ribosylaminoformimino)-1-(5-phosphoribosyl)-imidazole-4-carboxamide (R04037, EC 3.5.4.19). Catalysed by phosphoribosyl-AMP cyclohydrolase / phosphoribosyl-ATP pyrophosphohydrolase: HEC60_09800.
Step 4: 5-(5-Phospho-D-ribosylaminoformimino)-1-(5-phosphoribosyl)-imidazole-4-carboxamide <=> N-(5'-Phospho-D-1'-ribulosylformimino)-5-amino-1-(5''-phospho-D-ribosyl)-4-imidazolecarboxamide (R04640, EC 5.3.1.16). Catalysed by phosphoribosylformimino-5-aminoimidazole carboxamide ribotide isomerase: hisA (HEC60_09790).
Step 5: N-(5'-Phospho-D-1'-ribulosylformimino)-5-amino-1-(5''-phospho-D-ribosyl)-4-imidazolecarboxamide <=> D-erythro-1-(Imidazol-4-yl)glycerol 3-phosphate. N-(5'-Phospho-D-1'-ribulosylformimino)-5-amino-1-(5''-phospho-D-ribosyl)-4-imidazolecarboxamide + L-Glutamine <=> D-erythro-1-(Imidazol-4-yl)glycerol 3-phosphate + 1-(5'-Phosphoribosyl)-5-amino-4-imidazolecarboxamide + L-Glutamate (R04558, EC 4.3.2.10). Catalysed by imidazole glycerol-phosphate synthase subunit HisF: hisF (HEC60_09795); imidazole glycerol-phosphate synthase subunit HisH: hisH (HEC60_09785).
Step 6: D-erythro-1-(Imidazol-4-yl)glycerol 3-phosphate <=> 3-(Imidazol-4-yl)-2-oxopropyl phosphate. D-erythro-1-(Imidazol-4-yl)glycerol 3-phosphate <=> 3-(Imidazol-4-yl)-2-oxopropyl phosphate + H2O (R03457, EC 4.2.1.19). Catalysed by imidazoleglycerol-phosphate dehydratase / histidinol-phosphatase: hisB (HEC60_09780).
Step 7: 3-(Imidazol-4-yl)-2-oxopropyl phosphate <=> L-Histidinol phosphate. L-Histidinol phosphate + 2-Oxoglutarate <=> 3-(Imidazol-4-yl)-2-oxopropyl phosphate + L-Glutamate (R03243, EC 2.6.1.9). Catalysed by histidinol-phosphate aminotransferase: hisC (HEC60_09775).
Step 8: L-Histidinol phosphate <=> L-Histidinol. L-Histidinol phosphate + H2O <=> L-Histidinol + Orthophosphate (R03013, EC 3.1.3.15). Catalysed by imidazoleglycerol-phosphate dehydratase / histidinol-phosphatase: hisB.
Step 9: L-Histidinol <=> L-Histidinal. L-Histidinol + NAD+ <=> L-Histidinal + NADH + H+ (R03012, EC 1.1.1.23). Catalysed by histidinol dehydrogenase: hisD (HEC60_09770).
Step 10: L-Histidinal <=> L-Histidine. L-Histidinal + H2O + NAD+ <=> L-Histidine + NADH + H+ (R01163, EC 1.1.1.23). Catalysed by histidinol dehydrogenase: hisD.

Riboflavin biosynthesis, plants and bacteria, GTP => riboflavin/FMN/FAD (module M00125, complete in this genome):
Step 1: GTP <=> 2,5-Diamino-6-(5-phospho-D-ribosylamino)pyrimidin-4(3H)-one. GTP + 4 H2O <=> Formate + 2,5-Diamino-6-(5-phospho-D-ribosylamino)pyrimidin-4(3H)-one + 2 Orthophosphate (R00425, EC 3.5.4.25). Catalysed by GTP cyclohydrolase II: ribA (HEC60_04705).
Step 2: 2,5-Diamino-6-(5-phospho-D-ribosylamino)pyrimidin-4(3H)-one <=> 5-Amino-6-(5'-phosphoribosylamino)uracil. 2,5-Diamino-6-(5-phospho-D-ribosylamino)pyrimidin-4(3H)-one + H2O <=> 5-Amino-6-(5'-phosphoribosylamino)uracil + Ammonia (R03459, EC 3.5.4.26). Catalysed by diaminohydroxyphosphoribosylaminopyrimidine deaminase / 5-amino-6-(5-phosphoribosylamino)uracil reductase: ribD (HEC60_22905).
Step 3: 5-Amino-6-(5'-phosphoribosylamino)uracil <=> 5-Amino-6-(5'-phospho-D-ribitylamino)uracil. 5-Amino-6-(5'-phospho-D-ribitylamino)uracil + NADP+ <=> 5-Amino-6-(5'-phosphoribosylamino)uracil + NADPH + H+ (R03458, EC 1.1.1.193). Catalysed by diaminohydroxyphosphoribosylaminopyrimidine deaminase / 5-amino-6-(5-phosphoribosylamino)uracil reductase: ribD.
Step 4: 5-Amino-6-(5'-phospho-D-ribitylamino)uracil <=> 5-Amino-6-(1-D-ribitylamino)uracil. 5-Amino-6-(5'-phospho-D-ribitylamino)uracil + H2O <=> 5-Amino-6-(1-D-ribitylamino)uracil + Orthophosphate (R07280, EC 3.1.3.104). Catalysed by FMN hydrolase / 5-amino-6-(5-phospho-D-ribitylamino)uracil phosphatase: HEC60_01340; FMN hydrolase / 5-amino-6-(5-phospho-D-ribitylamino)uracil phosphatase: yigB (HEC60_18805).
Step 5: New starting compound: D-Ribulose 5-phosphate <=> L-3,4-Dihydroxybutan-2-one 4-phosphate. D-Ribulose 5-phosphate <=> L-3,4-Dihydroxybutan-2-one 4-phosphate + Formate (R07281, EC 4.1.99.12). Catalysed by 3,4-dihydroxy 2-butanone 4-phosphate synthase: ribB (HEC60_14705).
Step 6: 5-Amino-6-(1-D-ribitylamino)uracil + L-3,4-Dihydroxybutan-2-one 4-phosphate <=> 6,7-Dimethyl-8-(D-ribityl)lumazine. 5-Amino-6-(1-D-ribitylamino)uracil + L-3,4-Dihydroxybutan-2-one 4-phosphate <=> 6,7-Dimethyl-8-(D-ribityl)lumazine + 2 H2O + Orthophosphate (R04457, EC 2.5.1.78). Catalysed by 6,7-dimethyl-8-ribityllumazine synthase: ribE (HEC60_22910).
Step 7: 6,7-Dimethyl-8-(D-ribityl)lumazine <=> Riboflavin. 2 6,7-Dimethyl-8-(D-ribityl)lumazine <=> Riboflavin + 5-Amino-6-(1-D-ribitylamino)uracil (R00066, EC 2.5.1.9). Catalysed by riboflavin synthase: HEC60_06595.
Step 8: Riboflavin <=> FMN. ATP + Riboflavin <=> ADP + FMN (R00549, EC 2.7.1.26). Catalysed by riboflavin kinase / FMN adenylyltransferase: ribF (HEC60_21335).
Step 9: FMN <=> FAD. ATP + FMN <=> Diphosphate + FAD (R00161, EC 2.7.7.2). Catalysed by riboflavin kinase / FMN adenylyltransferase: ribF.

Menaquinone biosynthesis, chorismate (+ polyprenyl-PP) => menaquinol (module M00116, complete in this genome):
Step 1: Chorismate <=> Isochorismate (R01717, EC 5.4.4.2). Catalysed by isochorismate synthase: entC (HEC60_00255); menaquinone-specific isochorismate synthase: menF (HEC60_10705).
Step 2: Isochorismate <=> 2-Succinyl-5-enolpyruvyl-6-hydroxy-3-cyclohexene-1-carboxylate. Isochorismate + 2-Oxoglutarate <=> 2-Succinyl-5-enolpyruvyl-6-hydroxy-3-cyclohexene-1-carboxylate + CO2 (R08165, EC 2.2.1.9). Catalysed by 2-succinyl-5-enolpyruvyl-6-hydroxy-3-cyclohexene-1-carboxylate synthase: menD (HEC60_10700).
Step 3: 2-Succinyl-5-enolpyruvyl-6-hydroxy-3-cyclohexene-1-carboxylate <=> (1R,6R)-6-Hydroxy-2-succinylcyclohexa-2,4-diene-1-carboxylate. 2-Succinyl-5-enolpyruvyl-6-hydroxy-3-cyclohexene-1-carboxylate <=> (1R,6R)-6-Hydroxy-2-succinylcyclohexa-2,4-diene-1-carboxylate + Pyruvate (R08166, EC 4.2.99.20). Catalysed by 2-succinyl-6-hydroxy-2,4-cyclohexadiene-1-carboxylate synthase: menH (HEC60_10695).
Step 4: (1R,6R)-6-Hydroxy-2-succinylcyclohexa-2,4-diene-1-carboxylate <=> 2-Succinylbenzoate. 2-Succinylbenzoate + H2O <=> (1R,6R)-6-Hydroxy-2-succinylcyclohexa-2,4-diene-1-carboxylate (R04031, EC 4.2.1.113). Catalysed by o-succinylbenzoate synthase: menC (HEC60_10685).
Step 5: 2-Succinylbenzoate <=> 2-Succinylbenzoyl-CoA. ATP + 2-Succinylbenzoate + CoA <=> AMP + Diphosphate + 2-Succinylbenzoyl-CoA (R04030, EC 6.2.1.26). Catalysed by o-succinylbenzoate---CoA ligase: menE (HEC60_10680).
Step 6: 2-Succinylbenzoyl-CoA <=> 1,4-Dihydroxy-2-naphthoyl-CoA. 2-Succinylbenzoyl-CoA <=> 1,4-Dihydroxy-2-naphthoyl-CoA + H2O (R07263, EC 4.1.3.36). Catalysed by naphthoate synthase: menB (HEC60_10690).
Step 7: 1,4-Dihydroxy-2-naphthoyl-CoA <=> 1,4-Dihydroxy-2-naphthoate. 1,4-Dihydroxy-2-naphthoyl-CoA + H2O <=> 1,4-Dihydroxy-2-naphthoate + CoA (R07262, EC 3.1.2.28). Catalysed by 1,4-dihydroxy-2-naphthoyl-CoA hydrolase: menI (HEC60_06840).
Step 8: 1,4-Dihydroxy-2-naphthoate + all-trans-Polyprenyl diphosphate <=> Demethylmenaquinol. all-trans-Polyprenyl diphosphate + 1,4-Dihydroxy-2-naphthoate <=> Demethylmenaquinol + Diphosphate + CO2 (R10757, EC 2.5.1.74). Catalysed by 1,4-dihydroxy-2-naphthoate polyprenyltransferase: menA (HEC60_18365).
Step 9: Demethylmenaquinol <=> Menaquinol. Demethylmenaquinol + S-Adenosyl-L-methionine <=> Menaquinol + S-Adenosyl-L-homocysteine (R09736, EC 2.1.1.163). Catalysed by demethylmenaquinone methyltransferase / 2-methoxy-6-polyprenyl-1,4-benzoquinol methylase: ubiE (HEC60_18900).

Ubiquinone biosynthesis, prokaryotes, chorismate (+ polyprenyl-PP) => ubiquinol (module M00117, complete in this genome):
Step 1: Chorismate <=> 4-Hydroxybenzoate. 4-Hydroxybenzoate + Pyruvate <=> Chorismate (R01302, EC 4.1.3.40). Catalysed by chorismate lyase: ubiC (HEC60_19325).
Step 2: 4-Hydroxybenzoate + all-trans-Polyprenyl diphosphate <=> 4-Hydroxy-3-polyprenylbenzoate. all-trans-Polyprenyl diphosphate + 4-Hydroxybenzoate <=> 4-Hydroxy-3-polyprenylbenzoate + Diphosphate (R05000, EC 2.5.1.39). Catalysed by 4-hydroxybenzoate polyprenyltransferase: ubiA (HEC60_19330).
Step 3: 4-Hydroxy-3-polyprenylbenzoate <=> 2-Polyprenylphenol. 2-Polyprenylphenol + CO2 <=> 4-Hydroxy-3-polyprenylbenzoate (R04985, EC 4.1.1.98). Catalysed by 4-hydroxy-3-polyprenylbenzoate decarboxylase: ubiD (HEC60_18940); flavin prenyltransferase: HEC60_03615, HEC60_09295, HEC60_10945.
Step 4: 2-Polyprenylphenol <=> 2-Polyprenyl-6-hydroxyphenol. 2-Polyprenylphenol + NADPH + H+ + Oxygen <=> 2-Polyprenyl-6-hydroxyphenol + NADP+ + H2O (R08768, EC 1.14.13.240). Catalysed by 2-polyprenylphenol 6-hydroxylase: ubiI (HEC60_14025).
Step 5: 2-Polyprenyl-6-hydroxyphenol <=> 2-Polyprenyl-6-methoxyphenol. 2-Polyprenyl-6-hydroxyphenol + S-Adenosyl-L-methionine <=> 2-Polyprenyl-6-methoxyphenol + S-Adenosyl-L-homocysteine (R08769, EC 2.1.1.222). Catalysed by 2-polyprenyl-6-hydroxyphenyl methylase / 3-demethylubiquinone-9 3-methyltransferase: ubiG (HEC60_10600).
Step 6: 2-Polyprenyl-6-methoxyphenol <=> 2-Methoxy-6-all-trans-polyprenyl-1,4-benzoquinol. 2-Polyprenyl-6-methoxyphenol + Oxygen <=> 2-Methoxy-6-all-trans-polyprenyl-1,4-benzoquinol + H2O (R12658, EC 1.14.13.-). Catalysed by 2-octaprenyl-6-methoxyphenol hydroxylase: ubiH (HEC60_14030).
Step 7: 2-Methoxy-6-all-trans-polyprenyl-1,4-benzoquinol <=> 5-Methoxy-2-methyl-3-(all-trans-polyprenyl)benzene-1,4-diol. S-Adenosyl-L-methionine + 2-Methoxy-6-all-trans-polyprenyl-1,4-benzoquinol <=> S-Adenosyl-L-homocysteine + 5-Methoxy-2-methyl-3-(all-trans-polyprenyl)benzene-1,4-diol (R09737, EC 2.1.1.201). Catalysed by demethylmenaquinone methyltransferase / 2-methoxy-6-polyprenyl-1,4-benzoquinol methylase: ubiE.
Step 8: 5-Methoxy-2-methyl-3-(all-trans-polyprenyl)benzene-1,4-diol <=> 3-Demethylubiquinol. 5-Methoxy-2-methyl-3-(all-trans-polyprenyl)benzene-1,4-diol + Reduced acceptor + Oxygen <=> 3-Demethylubiquinol + Acceptor + H2O (R12067, EC 1.14.99.60). Catalysed by 3-demethoxyubiquinol 3-hydroxylase: ubiF (HEC60_00520).
Step 9: 3-Demethylubiquinol <=> Ubiquinol. S-Adenosyl-L-methionine + 3-Demethylubiquinol <=> S-Adenosyl-L-homocysteine + Ubiquinol (R12657, EC 2.1.1.64). Catalysed by 2-polyprenyl-6-hydroxyphenyl methylase / 3-demethylubiquinone-9 3-methyltransferase: ubiG.

Siroheme biosynthesis, glutamyl-tRNA => siroheme (module M00846, complete in this genome):
Step 1: L-Glutamyl-tRNA(Glu) <=> (S)-4-Amino-5-oxopentanoate. Reaction R04109 (hemA), as in step 2 of module M00121.
Step 2: (S)-4-Amino-5-oxopentanoate <=> 5-Aminolevulinate. Reaction R02272 (hemL), as in step 3 of module M00121.
Step 3: 5-Aminolevulinate <=> Porphobilinogen. Reaction R00036 (hemB), as in step 4 of module M00121.
Step 4: Porphobilinogen <=> Hydroxymethylbilane. Reaction R00084 (hemC), as in step 5 of module M00121.
Step 5: Hydroxymethylbilane <=> Uroporphyrinogen III. Reaction R03165 (hemD), as in step 6 of module M00121.
Step 6: Uroporphyrinogen III <=> Precorrin 2. 2 S-Adenosyl-L-methionine + Uroporphyrinogen III <=> 2 S-Adenosyl-L-homocysteine + Precorrin 2 (R03194, EC 2.1.1.107). Catalysed by uroporphyrin-III C-methyltransferase / precorrin-2 dehydrogenase / sirohydrochlorin ferrochelatase: cobA (HEC60_16325); uroporphyrin-III C-methyltransferase: cobA (HEC60_23140); uroporphyrin-III C-methyltransferase: hemX (HEC60_18760).
Step 7: Precorrin 2 <=> Sirohydrochlorin. Precorrin 2 + NAD+ <=> Sirohydrochlorin + NADH + H+ (R03947, EC 1.3.1.76). Catalysed by uroporphyrin-III C-methyltransferase / precorrin-2 dehydrogenase / sirohydrochlorin ferrochelatase: cobA.
Step 8: Sirohydrochlorin <=> Siroheme. Siroheme + 2 H+ <=> Fe2+ + Sirohydrochlorin (R02864, EC 4.99.1.4). Catalysed by uroporphyrin-III C-methyltransferase / precorrin-2 dehydrogenase / sirohydrochlorin ferrochelatase: cobA.

Ubiquinone biosynthesis, O2-independent, prokaryotes, chorismate (+ polyprenyl-PP) => ubiquinol (module M00989, complete in this genome):
Step 1: Chorismate <=> 4-Hydroxybenzoate. Reaction R01302 (ubiC), as in step 1 of module M00117.
Step 2: 4-Hydroxybenzoate + all-trans-Polyprenyl diphosphate <=> 4-Hydroxy-3-polyprenylbenzoate. Reaction R05000 (ubiA), as in step 2 of module M00117.
Step 3: 4-Hydroxy-3-polyprenylbenzoate <=> 2-Polyprenylphenol. Reaction R04985 (ubiD, HEC60_03615, HEC60_09295, HEC60_10945), as in step 3 of module M00117.
Step 4: 2-Polyprenylphenol <=> 2-Polyprenyl-6-hydroxyphenol. 2-Polyprenylphenol + Prephenate + Acceptor <=> 2-Polyprenyl-6-hydroxyphenol + Phenylpyruvate + CO2 + Reduced acceptor (R13439, EC 1.97.1.15). Catalysed by 2-(all-trans-polyprenyl)phenol 6-hydroxylase (prephenate) UbiU: HEC60_15245; 2-(all-trans-polyprenyl)phenol 6-hydroxylase (prephenate) UbiV: HEC60_15250.
Step 5: 2-Polyprenyl-6-hydroxyphenol <=> 2-Polyprenyl-6-methoxyphenol. Reaction R08769 (ubiG), as in step 5 of module M00117.
Step 6: 2-Polyprenyl-6-methoxyphenol <=> 2-Methoxy-6-all-trans-polyprenyl-1,4-benzoquinol. 2-Polyprenyl-6-methoxyphenol + Prephenate + Acceptor <=> 2-Methoxy-6-all-trans-polyprenyl-1,4-benzoquinol + Phenylpyruvate + CO2 + Reduced acceptor (R13440, EC 1.97.1.15). Catalysed by 2-(all-trans-polyprenyl)phenol 6-hydroxylase (prephenate) UbiU: HEC60_15245; 2-(all-trans-polyprenyl)phenol 6-hydroxylase (prephenate) UbiV: HEC60_15250.
Step 7: 2-Methoxy-6-all-trans-polyprenyl-1,4-benzoquinol <=> 5-Methoxy-2-methyl-3-(all-trans-polyprenyl)benzene-1,4-diol. Reaction R09737 (ubiE), as in step 7 of module M00117.
Step 8: 5-Methoxy-2-methyl-3-(all-trans-polyprenyl)benzene-1,4-diol <=> 3-Demethylubiquinol. 5-Methoxy-2-methyl-3-(all-trans-polyprenyl)benzene-1,4-diol + Prephenate + Acceptor <=> 3-Demethylubiquinol + Phenylpyruvate + CO2 + Reduced acceptor (R13441, EC 1.97.1.15). Catalysed by 2-(all-trans-polyprenyl)phenol 6-hydroxylase (prephenate) UbiU: HEC60_15245; 2-(all-trans-polyprenyl)phenol 6-hydroxylase (prephenate) UbiV: HEC60_15250.
Step 9: 3-Demethylubiquinol <=> Ubiquinol. Reaction R12657 (ubiG), as in step 9 of module M00117.

Shikimate pathway, phosphoenolpyruvate + erythrose-4P => chorismate (module M00022, complete in this genome):
Step 1: Phosphoenolpyruvate + D-Erythrose 4-phosphate <=> 2-Dehydro-3-deoxy-D-arabino-heptonate 7-phosphate. Phosphoenolpyruvate + D-Erythrose 4-phosphate + H2O <=> 2-Dehydro-3-deoxy-D-arabino-heptonate 7-phosphate + Orthophosphate (R01826, EC 2.5.1.54). Catalysed by 3-deoxy-7-phosphoheptulonate synthase: aroG (HEC60_00870), aroH (HEC60_06870), aroF (HEC60_12305).
Step 2: 2-Dehydro-3-deoxy-D-arabino-heptonate 7-phosphate <=> 3-Dehydroquinate. 2-Dehydro-3-deoxy-D-arabino-heptonate 7-phosphate <=> 3-Dehydroquinate + Orthophosphate (R03083, EC 4.2.3.4). Catalysed by 3-dehydroquinate synthase: aroB (HEC60_16355).
Step 3: 3-Dehydroquinate <=> 3-Dehydroshikimate. 3-Dehydroquinate <=> 3-Dehydroshikimate + H2O (R03084, EC 4.2.1.10). Catalysed by 3-dehydroquinate dehydratase II: aroQ (HEC60_15760).
Step 4: 3-Dehydroshikimate <=> Shikimate. Shikimate + NADP+ <=> 3-Dehydroshikimate + NADPH + H+ (R02413, EC 1.1.1.25). Catalysed by shikimate dehydrogenase: aroE (HEC60_15890).
Step 5: Shikimate <=> Shikimate 3-phosphate. ATP + Shikimate <=> ADP + Shikimate 3-phosphate (R02412, EC 2.7.1.71). Catalysed by shikimate kinase: aroK (HEC60_16360), aroL (HEC60_22765).
Step 6: Shikimate 3-phosphate <=> 5-O-(1-Carboxyvinyl)-3-phosphoshikimate. Phosphoenolpyruvate + Shikimate 3-phosphate <=> Orthophosphate + 5-O-(1-Carboxyvinyl)-3-phosphoshikimate (R03460, EC 2.5.1.19). Catalysed by 3-phosphoshikimate 1-carboxyvinyltransferase: aroA (HEC60_01690).
Step 7: 5-O-(1-Carboxyvinyl)-3-phosphoshikimate <=> Chorismate. 5-O-(1-Carboxyvinyl)-3-phosphoshikimate <=> Chorismate + Orthophosphate (R01714, EC 4.2.3.5). Catalysed by chorismate synthase: aroC (HEC60_11085).

Tryptophan biosynthesis, chorismate => tryptophan (module M00023, complete in this genome):
Step 1: Chorismate <=> Anthranilate. Chorismate + Ammonia <=> Anthranilate + Pyruvate + H2O (R00985, EC 4.1.3.27). Catalysed by anthranilate synthase component I: HEC60_04625; anthranilate synthase/phosphoribosyltransferase: trpD (HEC60_04620). Alternatively: Chorismate + L-Glutamine <=> Anthranilate + Pyruvate + L-Glutamate (R00986, EC 4.1.3.27). Catalysed by anthranilate synthase component I: HEC60_04625; anthranilate synthase/phosphoribosyltransferase: trpD.
Step 2: Anthranilate <=> N-(5-Phospho-D-ribosyl)anthranilate. N-(5-Phospho-D-ribosyl)anthranilate + Diphosphate <=> Anthranilate + 5-Phospho-alpha-D-ribose 1-diphosphate (R01073, EC 2.4.2.18). Catalysed by anthranilate synthase/phosphoribosyltransferase: trpD.
Step 3: N-(5-Phospho-D-ribosyl)anthranilate <=> 1-(2-Carboxyphenylamino)-1-deoxy-D-ribulose 5-phosphate (R03509, EC 5.3.1.24). Catalysed by indole-3-glycerol phosphate synthase / phosphoribosylanthranilate isomerase: trpCF (HEC60_04615).
Step 4: 1-(2-Carboxyphenylamino)-1-deoxy-D-ribulose 5-phosphate <=> Indoleglycerol phosphate. 1-(2-Carboxyphenylamino)-1-deoxy-D-ribulose 5-phosphate <=> Indoleglycerol phosphate + CO2 + H2O (R03508, EC 4.1.1.48). Catalysed by indole-3-glycerol phosphate synthase / phosphoribosylanthranilate isomerase: trpCF.
Step 5: Indoleglycerol phosphate <=> L-Tryptophan. L-Serine + Indoleglycerol phosphate <=> L-Tryptophan + D-Glyceraldehyde 3-phosphate + H2O (R02722, EC 4.2.1.20). Catalysed by tryptophan synthase alpha chain: trpA (HEC60_04605); tryptophan synthase beta chain: trpB (HEC60_04610).

Glyoxylate cycle (module M00012, complete in this genome):
Step 1: Acetyl-CoA + Oxaloacetate <=> Citrate. Citrate + CoA <=> Acetyl-CoA + H2O + Oxaloacetate (R00351, EC 2.3.3.1). Catalysed by citrate synthase: HEC60_00725.
Step 2: Citrate <=> cis-Aconitate. Citrate <=> cis-Aconitate + H2O (R01325, EC 4.2.1.3). Catalysed by aconitate hydratase 2 / 2-methylisocitrate dehydratase: acnB (HEC60_21785); aconitate hydratase A / 2-methylisocitrate dehydratase: acnA (HEC60_04700).
Step 3: cis-Aconitate <=> Isocitrate. Isocitrate <=> cis-Aconitate + H2O (R01900, EC 4.2.1.3). Catalysed by aconitate hydratase 2 / 2-methylisocitrate dehydratase: acnB; aconitate hydratase A / 2-methylisocitrate dehydratase: acnA.
Step 4: Isocitrate <=> Glyoxylate. Isocitrate <=> Succinate + Glyoxylate (R00479, EC 4.1.3.1). Catalysed by isocitrate/methylisocitrate lyase: aceA (HEC60_19210).
Step 5: Acetyl-CoA + Glyoxylate <=> (S)-Malate. (S)-Malate + CoA <=> Acetyl-CoA + H2O + Glyoxylate (R00472, EC 2.3.3.9). Catalysed by malate synthase: aceB (HEC60_19205).
Step 6: (S)-Malate <=> Oxaloacetate. (S)-Malate + NAD+ <=> Oxaloacetate + NADH + H+ (R00342, EC 1.1.1.37). Catalysed by malate dehydrogenase: mdh (HEC60_15620).

Threonine biosynthesis, aspartate => homoserine => threonine (module M00018, complete in this genome):
Step 1: L-Aspartate <=> 4-Phospho-L-aspartate. ATP + L-Aspartate <=> ADP + 4-Phospho-L-aspartate (R00480, EC 2.7.2.4). Catalysed by aspartate kinase: lysC (HEC60_19255); bifunctional aspartokinase / homoserine dehydrogenase 1: thrA (HEC60_21250); bifunctional aspartokinase / homoserine dehydrogenase 2: HEC60_18410.
Step 2: 4-Phospho-L-aspartate <=> L-Aspartate 4-semialdehyde. L-Aspartate 4-semialdehyde + Orthophosphate + NADP+ <=> 4-Phospho-L-aspartate + NADPH + H+ (R02291, EC 1.2.1.11). Catalysed by aspartate-semialdehyde dehydrogenase: asd (HEC60_16545).
Step 3: L-Aspartate 4-semialdehyde <=> L-Homoserine. L-Homoserine + NAD+ <=> L-Aspartate 4-semialdehyde + NADH + H+ (R01773, EC 1.1.1.3). Catalysed by bifunctional aspartokinase / homoserine dehydrogenase 1: thrA; bifunctional aspartokinase / homoserine dehydrogenase 2: HEC60_18410. Alternatively: L-Homoserine + NADP+ <=> L-Aspartate 4-semialdehyde + NADPH + H+ (R01775, EC 1.1.1.3). Catalysed by bifunctional aspartokinase / homoserine dehydrogenase 1: thrA; bifunctional aspartokinase / homoserine dehydrogenase 2: HEC60_18410.
Step 4: L-Homoserine <=> O-Phospho-L-homoserine. ATP + L-Homoserine <=> ADP + O-Phospho-L-homoserine (R01771, EC 2.7.1.39). Catalysed by homoserine kinase: thrB (HEC60_21255).
Step 5: O-Phospho-L-homoserine <=> L-Threonine. O-Phospho-L-homoserine + H2O <=> L-Threonine + Orthophosphate (R01466, EC 4.2.3.1). Catalysed by threonine synthase: thrC (HEC60_21260).

Pantothenate biosynthesis, valine/L-aspartate => pantothenate (module M00119, complete in this genome):
Step 1: L-Valine <=> 3-Methyl-2-oxobutanoic acid. Reaction R01214 (HEC60_18620), as in step 5 of module M00019.
Step 2: 3-Methyl-2-oxobutanoic acid <=> 2-Dehydropantoate. 5,10-Methylenetetrahydrofolate + 3-Methyl-2-oxobutanoic acid + H2O <=> Tetrahydrofolate + 2-Dehydropantoate (R01226, EC 2.1.2.11). Catalysed by 3-methyl-2-oxobutanoate hydroxymethyltransferase: panB (HEC60_21860).
Step 3: 2-Dehydropantoate <=> (R)-Pantoate. (R)-Pantoate + NADP+ <=> 2-Dehydropantoate + NADPH + H+ (R02472, EC 1.1.1.169). Catalysed by 2-dehydropantoate 2-reductase: panE (HEC60_22960).
Step 4: New starting compound: L-Aspartate <=> beta-Alanine. L-Aspartate <=> beta-Alanine + CO2 (R00489, EC 4.1.1.11). Catalysed by aspartate 1-decarboxylase: panD (HEC60_21850).
Step 5: (R)-Pantoate + beta-Alanine <=> Pantothenate. ATP + (R)-Pantoate + beta-Alanine <=> AMP + Diphosphate + Pantothenate (R02473, EC 6.3.2.1). Catalysed by pantoate--beta-alanine ligase: panC (HEC60_21855).

Leucine biosynthesis, 2-oxoisovalerate => 2-oxoisocaproate (module M00432, complete in this genome):
Step 1: 3-Methyl-2-oxobutanoic acid + Acetyl-CoA <=> alpha-Isopropylmalate. alpha-Isopropylmalate + CoA <=> Acetyl-CoA + 3-Methyl-2-oxobutanoic acid + H2O (R01213, EC 2.3.3.13). Catalysed by 2-isopropylmalate synthase: leuA (HEC60_21560).
Step 2: alpha-Isopropylmalate <=> (2R,3S)-3-Isopropylmalate. alpha-Isopropylmalate <=> 2-Isopropylmaleate + H2O (R03968, EC 4.2.1.33). Catalysed by 3-isopropylmalate/(R)-2-methylmalate dehydratase large subunit: leuC (HEC60_21550); 3-isopropylmalate/(R)-2-methylmalate dehydratase small subunit: leuD (HEC60_21545). Then: (2R,3S)-3-Isopropylmalate <=> 2-Isopropylmaleate + H2O (R04001, EC 4.2.1.33). Catalysed by 3-isopropylmalate/(R)-2-methylmalate dehydratase large subunit: leuC; 3-isopropylmalate/(R)-2-methylmalate dehydratase small subunit: leuD.
Step 3: (2R,3S)-3-Isopropylmalate => 4-Methyl-2-oxopentanoate. (2R,3S)-3-Isopropylmalate + NAD+ <=> (2S)-2-Isopropyl-3-oxosuccinate + NADH + H+ (R04426, EC 1.1.1.85). Catalysed by 3-isopropylmalate dehydrogenase: leuB (HEC60_21555). Then: 4-Methyl-2-oxopentanoate + CO2 <=> (2S)-2-Isopropyl-3-oxosuccinate (R01652). Non-enzymatic.

Aerobactin biosynthesis, lysine => aerobactin (module M00918, complete in this genome):
Step 1: L-Lysine <=> N6-Hydroxy-L-lysine. L-Lysine + Oxygen + NADPH + H+ <=> N6-Hydroxy-L-lysine + NADP+ + H2O (R00448, EC 1.14.13.59). Catalysed by lysine N6-hydroxylase: HEC60_04360.
Step 2: N6-Hydroxy-L-lysine <=> N6-Acetyl-N6-hydroxy-L-lysine. Acetyl-CoA + N6-Hydroxy-L-lysine <=> CoA + N6-Acetyl-N6-hydroxy-L-lysine (R03168, EC 2.3.1.102). Catalysed by acetyl CoA:N6-hydroxylysine acetyl transferase: HEC60_04370.
Step 3: N6-Acetyl-N6-hydroxy-L-lysine + Citrate <=> N2-Citryl-N6-acetyl-N6-hydroxy-L-lysine. Citrate + N6-Acetyl-N6-hydroxy-L-lysine + ATP <=> N2-Citryl-N6-acetyl-N6-hydroxy-L-lysine + AMP + Diphosphate (R10090, EC 6.3.2.38). Catalysed by N2-citryl-N6-acetyl-N6-hydroxylysine synthase: HEC60_04375.
Step 4: N2-Citryl-N6-acetyl-N6-hydroxy-L-lysine <=> Aerobactin. N2-Citryl-N6-acetyl-N6-hydroxy-L-lysine + N6-Acetyl-N6-hydroxy-L-lysine + ATP <=> Aerobactin + AMP + Diphosphate (R10091, EC 6.3.2.39). Catalysed by aerobactin synthase: iucC (HEC60_04365).
